Nicotinate and nicotinamide metabolism in an organism or community that the file does not name
Subsystem of sve_target_model_sco (kaist-sbml/gem), a genome-scale metabolic model of an organism or community that the file does not name. It holds 3 reactions and 42 genes.

reaction | equation | compartment | EC | gene rule | PMID
ATP:N-ribosylnicotinamide 5'-phosphotransferase | H+ + ADP + NMN <=> beta-nicotinamide D-riboside + ATP | cytoplasm | - | SVEN_RS27695 or SVEN_RS21695 or SVEN_RS28110 or SVEN_RS34545 or SVEN_RS19585 or SVEN_RS22875 or SVEN_RS31645 or SVEN_RS36045 or SVEN_RS36705 or SVEN_RS33440 or SVEN_RS16740 or SVEN_RS09730 or SVEN_RS15225 or SVEN_RS33600 or SVEN_RS14265 or SVEN_RS19740 or SVEN_RS31980 or SVEN_RS05940 or SVEN_RS14920 or SVEN_RS04260 or SVEN_RS10350 or SVEN_RS05210 or SVEN_RS24520 or SVEN_RS32555 or SVEN_RS30095 or SVEN_RS30545 or SVEN_RS12250 or SVEN_RS14740 or SVEN_RS10660 or SVEN_RS06855 or SVEN_RS26825 or SVEN_RS28380 or SVEN_RS25655 or SVEN_RS20280 or SVEN_RS29180 or SVEN_RS31465 or SVEN_RS22275 or SVEN_RS27640 or SVEN_RS31710 or SVEN_RS05295 or SVEN_RS14025 | -
nicotinamide ribonucleotide phosphohydrolase | H2O + NMN <=> beta-nicotinamide D-riboside + Phosphate | cytoplasm | - | SVEN_RS30080 | -
nicotinate D-ribonucleotide phosphohydrolase | Nicotinate D-ribonucleotide + H2O <=> Phosphate + beta-D-ribosylnicotinate | cytoplasm | - | SVEN_RS30080 | -